One subsystem of Enterobacter-Hormaechei (paromita98/RECONSTRUCTION-OF-GENOME-SCALE-METABOLIC-MODEL), a genome-scale metabolic model of Enterobacter hormaechei: 20 reactions.

1. UDPglucuronate beta-D-glucuronosyltransferase(acceptor-unspecific), EC 2.4.1.17
   UDPglucuronate + Estrone ⇌ UDP + Estrone glucuronide  (cytosol)

2. UDPglucuronate beta-D-glucuronosyltransferase(acceptor-unspecific), EC 2.4.1.17
   2 H+ + 2 UDPglucuronate + Bilirubin → 2 UDP + Bilirubin-bisglucuronoside  (cytosol)

3. UDPglucuronate beta-D-glucuronosyltransferase(acceptor-unspecific), EC 2.4.1.17
   UDPglucuronate + Androsterone ⇌ UDP + Androsterone glucuronide  (cytosol)

4. 17beta-hydroxysteroid UDP-glucuronosyltransferase, EC 2.4.1.17
   UDPglucuronate + Testosterone ⇌ UDP + Testosterone glucuronide  (cytosol)

5. rxn02078, EC 2.4.1.17
   H+ + UDPglucuronate + Tretin M → UDP + Retinoyl glucuronide  (cytosol)

6. UDPglucuronate beta-D-glucuronosyltransferase(acceptor-unspecific), EC 2.4.1.17
   UDPglucuronate + Estradiol ⇌ UDP + Estradiol-17beta 3-glucuronide  (cytosol)

7. UDPglucuronate beta-D-glucuronosyltransferase(acceptor-unspecific), EC 2.4.1.17
   UDPglucuronate + Etiocholan-3alpha-ol-17-one ⇌ UDP + Etiocholan-3alpha-ol-17-one 3-glucuronide  (cytosol)

8. UDPglucuronate beta-D-glucuronosyltransferase(acceptor-unspecific), EC 2.4.1.17
   UDPglucuronate + 2-Methoxyestrone ⇌ UDP + 2-Methoxyestrone 3-glucuronide  (cytosol)

9. UDPglucuronate beta-D-glucuronosyltransferase(acceptor-unspecific), EC 2.4.1.17
   UDPglucuronate + 2-Methoxyestradiol-17beta ⇌ UDP + 2-Methoxy-estradiol-17beta 3-glucuronide  (cytosol)

10. UDPglucuronate beta-D-glucuronosyltransferase(acceptor-unspecific), EC 2.4.1.17
   UDPglucuronate + Estriol ⇌ UDP + 16-Glucuronide-estriol  (cytosol)

11. UDP-glucuronate beta-D-glucuronosyltransferase, EC 2.4.1.17
   UDPglucuronate + Trichloroethanol ⇌ UDP + Urochloralic acid  (cytosol)

12. rxn11787, EC 2.4.1.17
   UDPglucuronate + SN-38 ⇌ UDP + SN-38G  (cytosol)

13. rxn11789, EC 2.4.1.17
   UDPglucuronate + Codeine ⇌ UDP + Codeine-6-glucuronide  (cytosol)

14. rxn11790, EC 2.4.1.17
   UDPglucuronate + Morphine ⇌ UDP + Morphine-3-glucuronide  (cytosol)

15. rxn11791, EC 2.4.1.17
   UDPglucuronate + Morphine ⇌ UDP + Morphine-6-glucuronide  (cytosol)

16. UDPglucuronate beta-D-glucuronosyltransferase (acceptor-unspecific), EC 2.4.1.17
   UDPglucuronate + ROH ⇌ UDP + Glucuronide  (cytosol)

17. UDP-glucuronate glucuronohydrolase, EC 2.4.1.17
   H2O + UDPglucuronate → UDP + Glucuronate  (cytosol)

18. UDP-glucuronate glucuronohydrolase, EC 2.4.1.17
   H2O + UDPglucuronate → UDP + beta-D-Glucuronic acid  (cytosol)

19. R09426, EC 2.4.1.17
   UDPglucuronate + 4-(Methylnitrosamino)-1-(3-pyridyl)-1-butanol ⇌ UDP + 4-(Methylnitrosamino)-1-(3-pyridyl)-1-butanol glucuronide  (cytosol)

20. R09427, EC 2.4.1.17
   H+ + UDPglucuronate + 4-(Methylnitrosamino)-1-(3-pyridyl)-1-butanol ⇌ UDP + NNAL-N-glucuronide  (cytosol)

Subsystem: nicotine degradation IV